Reduced_model_CF_ZeLa_P8_Bio148 (LewisLabUCSD/iCHO3K): PROPANOATE METABOLISM
Organism: an organism or community that the file does not name
9 reactions and 17 genes.

1. 3-hydroxypropionate dehydrogenase, EC 1.1.1.59
   NAD+ + 3-hydroxypropanoate → H+ + NADH + malonate semialdehyde  (mitochondrion)

2. methylmalonate-semialdehyde dehydrogenase (malonic semialdehyde), mitochondrial, EC 1.2.1, 1.2.1.18, 1.2.1.27
   CoA + NAD+ + malonate semialdehyde → acetyl-coa + NADH + co2  (mitochondrion)
   Genes: Aldh6a1

3. 2-Hydroxybutyrate:NAD+ oxidoreductase, EC 1.1.1.27
   NAD+ + 2 hydroxybutyrate c4h7o3 ⇌ H+ + NADH + 2-oxobutanoate  (cytosol)
   Genes: Ldha or Ldhb or Uevld or Ldhd or LOC100770821 or LOC100751672

4. Acetoacetyl-CoA:acetate CoA-transferase, EC 6.2.1.16
   atp c10h12n5o13p3 + CoA + acetoacetate → amp c10h12n5o7p + diphosphate + acetoacetyl-coa  (cytosol)
   Genes: Aacs

5. acetate-CoA ligase (ADP-forming), EC 6.2.1.13
   atp c10h12n5o13p3 + CoA + propionate (n-c3:0) → phosphate + adp c10h12n5o10p2 + propanoyl-coa  (cytosol)
   Genes: Acss2

6. acetyl-CoA synthase (propionate), EC 6.2.1.17
   atp c10h12n5o13p3 + CoA + propionate (n-c3:0) → amp c10h12n5o7p + diphosphate + propanoyl-coa  (cytosol)
   Genes: Aacs or Acss2

7. Acetoacetate decarboxylation (irreversible), mitochondrial, EC 4.1.1.4
   H+ + acetoacetate → co2 + Acetone  (mitochondrion)

8. EC:1.2.7.2
   CoA + NAD+ + 2-oxobutanoate ⇌ NADH + co2 + propanoyl-coa  (mitochondrion)
   Genes: Bckdha and Bckdhb and Dld and LOC100759869

9. Propanoyl-CoA:FAD 2,3-oxidoreductase, mitochondrial, EC 1.3.8.7
   FAD + propanoyl-coa → FADH2 + acryloyl-coa(4-)  (mitochondrion)
   Genes: Acad8 or Acad9 or Acads or Acadsb